reduced_model_S30 (LewisLabUCSD/iCHO3K): FATTY ACID METABOLISM (part 2 of 7)
Organism: an organism or community that the file does not name
1294 reactions and 130 genes.

196. 3-hydroxyacyl-CoA dehydrogenase (n-7,C16:1)
   NAD+ + (s)-3-hydroxy-7-hexadecenoyl coenzyme a → H+ + NADH + (7Z)-3-oxohexadecenoyl-CoA(4-)  (mitochondrion)
   Genes: Hadha

197. acetyl-CoA C-acyltransferase (n-7,C16:1)
   CoA + (7Z)-3-oxohexadecenoyl-CoA(4-) → acetyl-coa + (5Z)-tetradecenoyl-CoA(4-)  (mitochondrion)
   Genes: Acaa2 or Hadhb

198. acetyl-CoA C-acyltransferase (n-c18:1(n-7))
   CoA + 3-oxo-(9Z)-octadecenoyl-CoA → acetyl-coa + hexadec-2-enoyl-CoA  (mitochondrion)
   Genes: Acaa2 or Hadhb or Scp2

199. acyl-coenzyme A thioesterase (n-C18:1CoA)
   h2o + cis-vaccenoyl CoA → CoA + H+ + trans-vaccenate  (mitochondrion)
   Genes: Acot7 or Acot11 or Acot13 or Them4 or Them5

200. Beta oxidation fatty acid
   h2o + CoA + NAD+ + FAD + cis-vaccenoyl CoA → acetyl-coa + H+ + NADH + FADH2 + 9e-hexadecenoyl coenzyme a  (mitochondrion)
   Genes: (Acadl or Acadvl) and Hadha and Hadhb

201. Beta oxidation fatty acid
   h2o + CoA + NAD+ + FAD + 9e-hexadecenoyl coenzyme a → acetyl-coa + H+ + NADH + FADH2 + cis-7-tetradecenoyl-CoA  (mitochondrion)
   Genes: (Acadvl or Acadl) and Hadha and Hadhb

202. Fatty Acid Beta Oxidation (C18:1->C16:1), Mitochondrial
   h2o + CoA + NAD+ + FAD + cis-vaccenoyl CoA → acetyl-coa + H+ + NADH + FADH2 + hexadec-2-enoyl-CoA  (mitochondrion)
   Genes: (Acadl or Acadvl) and Hadha and Hadhb

203. Isomerization (C12:3), Peroxisomal
   cis,cis,cis-3,6,9-dodecatrienoyl-coa → (2e,6z,9z)-dodecatrienoyl-coa  (peroxisome)
   Genes: Ehhadh or Eci2

204. 3-hydroxyacyl-CoA dehydratase (n-3,C12:3)
   h2o + (2e,6z,9z)-dodecatrienoyl-coa ⇌ (S)-3-hydroxy-(6Z,9Z)-dodecadienoyl-CoA  (peroxisome)
   Genes: Hsd17b4 or Ehhadh

205. 3-hydroxyacyl-CoA dehydrogenase (n-3,C12:3)
   NAD+ + (S)-3-hydroxy-(6Z,9Z)-dodecadienoyl-CoA → H+ + NADH + (S)-3-hydroxy-(6Z,9Z)-dodecadienoyl-CoA  (peroxisome)
   Genes: Hsd17b4 or Ehhadh

206. acetyl-CoA C-acyltransferase (n-3,C12:3)
   CoA + (S)-3-hydroxy-(6Z,9Z)-dodecadienoyl-CoA → acetyl-coa + (4z,7z)-decadienoyl-coa  (peroxisome)
   Genes: LOC100754813 or LOC100753943

207. Fatty Acid Beta Oxidation (C12:3->C10:2), Peroxisomal
   h2o + CoA + NAD+ + (2e,6z,9z)-dodecatrienoyl-coa → H+ + acetyl-coa + NADH + (4z,7z)-decadienoyl-coa  (peroxisome)
   Genes: (Hsd17b4 or Ehhadh) and (Scp2 or LOC100753943 or LOC100754813)

208. acetyl-CoA C-acyltransferase (n-6,C18:3)
   CoA + 3-oxo-(6Z,9Z,12Z,15Z)-ocatadecatetraenoyl-CoA → acetyl-coa + 4z,7z,10z-hexadecatrienoyl coenzyme a  (peroxisome)
   Genes: LOC100754813 or LOC100753943 or Scp2

209. acyl-CoA oxidase (n-6,C16:3)
   o2 + 4z,7z,10z-hexadecatrienoyl coenzyme a → hydrogen peroxide + (2Z,4Z,7Z,10Z)-hexadecatetraenoyl-CoA  (peroxisome)
   Genes: Acox1

210. 2,4 Dienoyl-CoA reductase (n-6,C16:3)
   H+ + NADPH + (2Z,4Z,7Z,10Z)-hexadecatetraenoyl-CoA ⇌ NADP+ + 3z,7z,10z-hexadecatrienoyl coenzyme a  (peroxisome)
   Genes: Decr2 or Pecr

211. Dodecenoyl-CoA isomerase (n-6,C16:3)
   trans,cis,cis-2,7,10-hexadecatrienoyl-coa ⇌ 3z,7z,10z-hexadecatrienoyl coenzyme a  (peroxisome)
   Genes: Eci2 or Ehhadh

212. Fatty Acid Beta Oxidation (C16:4->C16:3), Peroxisomal
   H+ + NADPH + (2Z,4Z,7Z,10Z)-hexadecatetraenoyl-CoA → NADP+ + 3,7,10-hexadecatrienoyl coenzyme a  (peroxisome)
   Genes: Decr2

213. Isomerization (C16:3), Peroxisomal
   3,7,10-hexadecatrienoyl coenzyme a → 2,7,10-hexadecatrienoyl coenzyme a  (peroxisome)
   Genes: Ehhadh or Eci2

214. Fatty Acid Beta Oxidation (C16:3->C14:2), Peroxisomal
   h2o + CoA + NAD+ + 2,7,10-hexadecatrienoyl coenzyme a → H+ + acetyl-coa + NADH + cis,cis-myristo-5,8-dienoyl coenzyme a  (peroxisome)
   Genes: Ehhadh and Hsd17b4 and LOC100754813

215. acyl-CoA oxidase (n-6,C14:2)
   o2 + cis,cis-myristo-5,8-dienoyl coenzyme a → hydrogen peroxide + trans-2-cis,cis-5,8-tetradecatrienoyl coenzyme a  (peroxisome)
   Genes: Acox1

216. 3-hydroxyacyl-CoA dehydratase (n-6,C14:2)
   h2o + trans-2-cis,cis-5,8-tetradecatrienoyl coenzyme a ⇌ 3(s)-hydroxy-5z,8z-tetradecadienoyl coenzyme a  (peroxisome)
   Genes: Hsd17b4 or Ehhadh

217. 3-hydroxyacyl-CoA dehydrogenase (n-6,C14:2)
   NAD+ + 3(s)-hydroxy-5z,8z-tetradecadienoyl coenzyme a → H+ + NADH + 3-oxo-cis,cis-5,8-tetradecadienoyl-coa  (peroxisome)
   Genes: Hsd17b4 or Ehhadh

218. acetyl-CoA C-acyltransferase (n-6,C14:2)
   CoA + 3-oxo-cis,cis-5,8-tetradecadienoyl-coa → acetyl-coa + cis,cis-3,6-dodecadienoyl coenzyme a  (peroxisome)
   Genes: LOC100754813 or LOC100753943

219. Dodecenoyl-CoA isomerase (n-6,C14:2)
   (2-trans,6-cis)-dodeca-2,6-dienoyl-CoA ⇌ cis,cis-3,6-dodecadienoyl coenzyme a  (peroxisome)
   Genes: Eci2 or Ehhadh

220. Isomerization (C12:2), Peroxisomal
   cis,cis-3,6-dodecadienoyl coenzyme a → 2,6-dodecadienoyl coenzyme a  (peroxisome)
   Genes: Ehhadh or Eci2

221. Fatty Acid Beta Oxidation (C12:2->C10:1), Peroxisomal
   h2o + CoA + NAD+ + 2,6-dodecadienoyl coenzyme a → H+ + acetyl-coa + NADH + 4-cis-decenoyl-coa (c10:1 fatty acyl-coa, derived from c18:2)  (peroxisome)
   Genes: Ehhadh and Hsd17b4 and LOC100754813

222. acyl-CoA oxidase (n-6,C10:1)
   o2 + 4-cis-decenoyl-coa (c10:1 fatty acyl-coa, derived from c18:2) → hydrogen peroxide + 2-trans-4-cis-decadienoyl-coa  (peroxisome)
   Genes: Acox1

223. 2,4 Dienoyl-CoA reductase (n-6,C10:1)
   H+ + NADPH + 2-trans-4-cis-decadienoyl-coa ⇌ NADP+ + trans-3-decenoyl-CoA  (peroxisome)
   Genes: Decr2 or Pecr

224. Dodecenoyl-CoA isomerase (n-6,C10:1)
   trans-dec-2-enoyl-coa ⇌ trans-3-decenoyl-CoA  (peroxisome)
   Genes: Eci2 or Ehhadh

225. Dodecenoyl Coenzyme A Isomerase
   o2 + 2 H+ + cis,cis-3,6-dodecadienoyl coenzyme a → hydrogen peroxide + (2-trans,6-cis)-dodeca-2,6-dienoyl-CoA  (peroxisome)
   Genes: Ehhadh or Eci1 or Eci2

226. 3-hydroxyacyl-CoA dehydratase (n-6,C12:2)
   h2o + (2-trans,6-cis)-dodeca-2,6-dienoyl-CoA ⇌ (3s)-3-hydroxydodec-cis-6-enoyl-coa  (peroxisome)
   Genes: Hsd17b4 or Ehhadh

227. 3-hydroxyacyl-CoA dehydrogenase (n-6,C12:1)
   NAD+ + (3s)-3-hydroxydodec-cis-6-enoyl-coa → H+ + NADH + 3-oxolaur-6-cis-enoyl-coa  (peroxisome)
   Genes: Hsd17b4 or Ehhadh

228. acetyl-CoA C-acyltransferase (n-6,C12:1)
   CoA + 3-oxolaur-6-cis-enoyl-coa → acetyl-coa + 4-cis-decenoyl-coa (c10:1 fatty acyl-coa, derived from c18:2)  (peroxisome)
   Genes: LOC100754813 or LOC100753943

229. 3-hydroxyacyl-CoA dehydratase (n-6,C22:4)
   h2o + 2e,7z,10z,13z,16z-docosapentaenoyl-coa ⇌ 3(s)-hydroxy-cis-15-tetracosaenoyl-coa  (peroxisome)
   Genes: Hsd17b4 or Ehhadh

230. 3-hydroxyacyl-CoA dehydrogenase (n-6,C22:4)
   NAD+ + 3(s)-hydroxy-cis-15-tetracosaenoyl-coa → H+ + NADH + 3-oxo-cis-15-tetracosaenoyl-coa  (peroxisome)
   Genes: Hsd17b4 or Ehhadh

231. acetyl-CoA C-acyltransferase (n-6,C22:4)
   CoA + 3-oxo-cis-15-tetracosaenoyl-coa → acetyl-coa + c20:4-coa  (peroxisome)
   Genes: LOC100754813 or LOC100753943

232. acyl-CoA oxidase (n-6,C20:4)
   o2 + c20:4-coa → hydrogen peroxide + 2-trans-cis,cis,cis,cis-4,8,11,14-eicosapentaenoyl-coa  (peroxisome)
   Genes: Acox1

233. 3-hydroxyacyl-CoA dehydratase (n-6,C20:4)
   h2o + 2-trans-cis,cis,cis,cis-4,8,11,14-eicosapentaenoyl-coa ⇌ (S)-3-hyroxy-(5Z,8Z,11Z,14Z)-eicosatetraenoyl-CoA  (peroxisome)
   Genes: Hsd17b4 or Ehhadh

234. 3-hydroxyacyl-CoA dehydrogenase (n-6,C20:4)
   NAD+ + (S)-3-hyroxy-(5Z,8Z,11Z,14Z)-eicosatetraenoyl-CoA → H+ + NADH + 3-oxo-(5Z,8Z,11Z,14Z)-eicosatetraenoyl-CoA  (peroxisome)
   Genes: Hsd17b4 or Ehhadh

235. acetyl-CoA C-acyltransferase (n-6,C20:4)
   CoA + 3-oxo-(5Z,8Z,11Z,14Z)-eicosatetraenoyl-CoA → acetyl-coa + (3Z,6Z,9Z,12Z)-octadecatetraenoyl-CoA  (peroxisome)
   Genes: LOC100754813 or LOC100753943

236. Dodecenoyl-CoA isomerase (n-3,C18:4)
   (2Z,6Z,9Z,12Z)-octadecatetraenoyl-CoA ⇌ (3Z,6Z,9Z,12Z)-octadecatetraenoyl-CoA  (peroxisome)
   Genes: Eci2 or Ehhadh

237. Isomerization (C18:4), Peroxisomal
   (3Z,6Z,9Z,12Z)-octadecatetraenoyl-CoA → (2Z,6Z,9Z,12Z)-octadecatetraenoyl-CoA  (peroxisome)
   Genes: Ehhadh or Eci2

238. Acyl Coenzyme A Oxidase
   o2 + c20:4-coa → hydrogen peroxide + 2-trans-cis,cis,cis,cis-4,8,11,14-eicosapentaenoyl coenzyme a  (peroxisome)
   Genes: Acox3 or Acox1

239. 2,4-Dienoyl Coenzyme A Reductase (NADPH)
   H+ + NADPH + 2-trans-cis,cis,cis,cis-4,8,11,14-eicosapentaenoyl coenzyme a ⇌ NADP+ + trans-3-cis-8,11,14-eicosatetraenoyl coenzyme a  (peroxisome)
   Genes: Decr2

240. Dodecenoyl Coenzyme A Isomerase
   (2E,8Z,11Z,14Z)-icosatetraenoyl-CoA(4-) ⇌ trans-3-cis-8,11,14-eicosatetraenoyl coenzyme a  (peroxisome)
   Genes: Eci2 or Ehhadh

241. arachidonoyl-CoA:L-carnitine O-arachidonoyltransferase
   c20:4-coa + l-carnitine → CoA + c20:4 carnitine  (peroxisome)
   Genes: Cpt1a and Cpt2

242. Acetyl Coenzyme A C-Acyltransferase
   CoA + 3-oxo-cis-15-tetracosaenoyl-coa → acetyl-coa + Docosenoyl-CoA  (peroxisome)
   Genes: LOC100754813

243. acyl-CoA oxidase (n-9,C22:1)
   o2 + Docosenoyl-CoA → hydrogen peroxide + trans,cis-2,13-docosadienoyl-coa  (peroxisome)
   Genes: Acox1

244. 3-hydroxyacyl-CoA dehydratase (n-9,C22:1)
   h2o + trans,cis-2,13-docosadienoyl-coa ⇌ 3(s)-hydroxy-13cis-docosenoyl-coa  (peroxisome)
   Genes: Hsd17b4 or Ehhadh

245. 3-hydroxyacyl-CoA dehydrogenase (n-9,C22:1)
   NAD+ + 3(s)-hydroxy-13cis-docosenoyl-coa → H+ + NADH + 3-oxo-13cis-docosenoyl-coa  (peroxisome)
   Genes: Hsd17b4 or Ehhadh

246. acetyl-CoA C-acyltransferase (n-9,C22:1)
   CoA + 3-oxo-13cis-docosenoyl-coa → acetyl-coa + cis-13-eicosenoyl-coa  (peroxisome)
   Genes: LOC100754813 or LOC100753943

247. acyl-CoA oxidase (n-9,C20:1)
   o2 + cis-13-eicosenoyl-coa → hydrogen peroxide + trans,cis-2,11-eicosadienoyl-coa  (peroxisome)
   Genes: Acox1

248. 3-hydroxyacyl-CoA dehydratase (n-9,C20:1)
   h2o + trans,cis-2,11-eicosadienoyl-coa ⇌ 3(s)-hydroxy-11-cis-eicosenoyl-coa  (peroxisome)
   Genes: Hsd17b4 or Ehhadh

249. 3-hydroxyacyl-CoA dehydrogenase (n-9,C20:1)
   NAD+ + 3(s)-hydroxy-11-cis-eicosenoyl-coa → H+ + NADH + (11Z)-3-oxoicosa-11-enoyl-CoA  (peroxisome)
   Genes: Hsd17b4 or Ehhadh

250. acetyl-CoA C-acyltransferase (n-9,C20:1)
   CoA + (11Z)-3-oxoicosa-11-enoyl-CoA → acetyl-coa + 9-octadecenoyl coenzyme a  (peroxisome)
   Genes: LOC100754813 or LOC100753943

251. peroxisomal acyl-CoA thioesterase (C18:1)
   h2o + 9-octadecenoyl coenzyme a → H+ + CoA + octadecenoate (n-c18:1); cis-9-octadecenoate  (peroxisome)
   Genes: Them5 or LOC100773433

252. fatty-acid--CoA ligase (n-C18:1)
   CoA + atp c10h12n5o13p3 + octadecenoate (n-c18:1); cis-9-octadecenoate → diphosphate + amp c10h12n5o7p + 9-octadecenoyl coenzyme a  (peroxisome)
   Genes: Acsl1 or Acsl3 or Acsl4 or Acsl5 or Acsl6 or Acsbg1 or Acsbg2 or LOC100773414

253. Acetyl Coenzyme A C-Acyltransferase
   CoA + (11Z)-3-oxoicosa-11-enoyl-CoA → acetyl-coa + octadecenoyl-coa (n-c18:1coa)  (peroxisome)
   Genes: LOC100754813

254. Acyl Coenzyme A Oxidase
   o2 + octadecenoyl-coa (n-c18:1coa) → hydrogen peroxide + (2E,9Z)-octadecadienoyl-CoA(4-)  (peroxisome)
   Genes: Acox3 or Acox1

255. 3-hydroxyacyl-CoA dehydratase (n-9,C18:1)
   h2o + (2E,9Z)-octadecadienoyl-CoA(4-) ⇌ (S)-3-hyroxy-(9Z)-octadecenoyl-CoA  (peroxisome)
   Genes: Hsd17b4 or Ehhadh

256. 3-hydroxyacyl-CoA dehydrogenase (n-9,C18:1)
   NAD+ + (S)-3-hyroxy-(9Z)-octadecenoyl-CoA → H+ + NADH + 3-oxo-(9Z)-octadecenoyl-CoA  (peroxisome)
   Genes: Hsd17b4 or Ehhadh

257. acetyl-CoA C-acyltransferase (n-9,C18:1)
   CoA + 3-oxo-(9Z)-octadecenoyl-CoA → acetyl-coa + 7z-hexadecenoyl coenzyme a  (peroxisome)
   Genes: LOC100754813

258. acyl-CoA oxidase (n-7,C16:1)
   o2 + 7z-hexadecenoyl coenzyme a → hydrogen peroxide + trans,cis-hexadeca-2,7-dienoyl coenzyme a  (peroxisome)
   Genes: Acox1

259. 3-hydroxyacyl-CoA dehydratase (n-7,C16:1)
   h2o + trans,cis-hexadeca-2,7-dienoyl coenzyme a ⇌ (s)-3-hydroxy-7-hexadecenoyl coenzyme a  (peroxisome)
   Genes: Hsd17b4 or Ehhadh

260. 3-hydroxyacyl-CoA dehydrogenase (n-7,C16:1)
   NAD+ + (s)-3-hydroxy-7-hexadecenoyl coenzyme a → H+ + NADH + (7Z)-3-oxohexadecenoyl-CoA(4-)  (peroxisome)
   Genes: Hsd17b4 or Ehhadh

261. acetyl-CoA C-acyltransferase (n-7,C16:1)
   CoA + (7Z)-3-oxohexadecenoyl-CoA(4-) → acetyl-coa + (5Z)-tetradecenoyl-CoA(4-)  (peroxisome)
   Genes: LOC100754813

262. acyl-CoA oxidase (n-5,C14:1)
   o2 + (5Z)-tetradecenoyl-CoA(4-) → hydrogen peroxide + trans,cis-myristo-2,5-dienoyl coenzyme a  (peroxisome)
   Genes: Acox1

263. 3-hydroxyacyl-CoA dehydratase (n-5,C14:1)
   h2o + trans,cis-myristo-2,5-dienoyl coenzyme a ⇌ (3S,5Z)-3-hydroxytetradec-5-enoyl-CoA(4-)  (peroxisome)
   Genes: Hsd17b4 or Ehhadh

264. 3-hydroxyacyl-CoA dehydrogenase (n-5,C14:1)
   NAD+ + (3S,5Z)-3-hydroxytetradec-5-enoyl-CoA(4-) → H+ + NADH + 3-oxomyrist-5-enoyl coenzyme a  (peroxisome)
   Genes: Hsd17b4 or Ehhadh

265. acetyl-CoA C-acyltransferase (n-5,C14:1)
   CoA + 3-oxomyrist-5-enoyl coenzyme a → acetyl-coa + 3Z-dodecenoyl-CoA  (peroxisome)
   Genes: LOC100754813

266. Dodecenoyl-CoA isomerase (n-3,C12:1)
   trans-dodec-2-enoyl-coa ⇌ 3Z-dodecenoyl-CoA  (peroxisome)
   Genes: Eci2 or Ehhadh

267. Isomerization (C12:1), Peroxisomal
   3Z-dodecenoyl-CoA → trans-dodec-2-enoyl-coa  (peroxisome)
   Genes: Ehhadh or Eci2

268. 3-hydroxyacyl-CoA dehydratase (n-C12:0)
   h2o + trans-dodec-2-enoyl-coa ⇌ (s)-3-hydroxydodecanoyl-coa  (peroxisome)
   Genes: Ehhadh

269. 3-hydroxyacyl-CoA dehydrogenase (n-C12:0)
   NAD+ + (s)-3-hydroxydodecanoyl-coa → H+ + NADH + 3-oxododecanoyl-coa  (peroxisome)
   Genes: Hsd17b4 or Ehhadh

270. acetyl-CoA C-acyltransferase (n-C12:0), EC 2.3.1.9
   CoA + 3-oxododecanoyl-coa → acetyl-coa + decanoyl-coa (n-c10:0coa)  (peroxisome)
   Genes: LOC100754813 or LOC100753943

271. peroxisomal acyl-CoA thioesterase (C10:0)
   h2o + decanoyl-coa (n-c10:0coa) → H+ + CoA + decanoate (n-c10:0)  (peroxisome)
   Genes: Them5 or LOC100773433

272. Fatty acid CoA ligase decanoate peroxisomal, EC 6.2.1.3
   CoA + atp c10h12n5o13p3 + decanoate (n-c10:0) ⇌ diphosphate + amp c10h12n5o7p + decanoyl-coa (n-c10:0coa)  (peroxisome)
   Genes: Mecr

273. acyl-CoA oxidase (n-C10:0)
   o2 + decanoyl-coa (n-c10:0coa) → hydrogen peroxide + trans-dec-2-enoyl-coa  (peroxisome)
   Genes: Acox3 or Acox1

274. 3-hydroxyacyl-CoA dehydratase (n-C10:0)
   h2o + trans-dec-2-enoyl-coa ⇌ (s)-3-hydroxydecanoyl-coa  (peroxisome)
   Genes: Ehhadh

275. (S)-Hydroxydecanoyl-CoA:NAD+ oxidoreductase Fatty acid elongation in mitochondria / Fatty acid metabolism EC:1.1.1.211 EC:1.1.1.35
   NAD+ + (s)-3-hydroxydecanoyl-coa → H+ + NADH + 3-oxodecanoyl-coa  (peroxisome)
   Genes: Ehhadh

276. acetyl-CoA C-acyltransferase (n-C10:0), EC 2.3.1.16, 2.3.1.9
   CoA + 3-oxodecanoyl-coa → acetyl-coa + octanoyl-coa (n-c8:0coa)  (peroxisome)
   Genes: LOC100754813 or LOC100753943

277. acyl-CoA oxidase (n-C8:0)
   o2 + octanoyl-coa (n-c8:0coa) → hydrogen peroxide + (2e)-octenoyl coenzyme a  (peroxisome)
   Genes: Acox1

278. 3-hydroxyacyl-CoA dehydratase (n-C8:0)
   h2o + (2e)-octenoyl coenzyme a ⇌ (s)-3-hydroxyoctanoyl-coa  (peroxisome)
   Genes: Hsd17b4 or Ehhadh

279. 3-hydroxyacyl-CoA dehydrogenase (n-C8:0)
   NAD+ + (s)-3-hydroxyoctanoyl-coa → H+ + NADH + 3-oxo-octanoyl coenzyme a  (peroxisome)
   Genes: Hsd17b4 or Ehhadh

280. acetyl-CoA C-acyltransferase (n-C8:0)
   CoA + 3-oxo-octanoyl coenzyme a → acetyl-coa + hexanoyl-coa (n-c6:0coa)  (peroxisome)
   Genes: LOC100754813 or LOC100753943

281. acyl-CoA oxidase (n-C6:0)
   o2 + hexanoyl-coa (n-c6:0coa) → hydrogen peroxide + trans-hex-2-enoyl-coa  (peroxisome)
   Genes: Acox1

282. peroxisomal acyl-CoA thioesterase (C8:0)
   h2o + octanoyl-coa (n-c8:0coa) → H+ + CoA + octanoate (n-c8:0)  (peroxisome)
   Genes: LOC100761464 or Acot7 or LOC100773433 or LOC100773723

283. fatty-acid--CoA ligase (n-C8:0)
   CoA + atp c10h12n5o13p3 + octanoate (n-c8:0) → diphosphate + amp c10h12n5o7p + octanoyl-coa (n-c8:0coa)  (peroxisome)
   Genes: LOC100767739 or LOC100767354 or Acsm3 or Acsf2

284. Octanoyl-CoA:L-carnitine O-octanoyltransferase EC:2.3.1.137
   l-carnitine + octanoyl-coa (n-c8:0coa) → CoA + octanoyl carnitine  (peroxisome)
   Genes: Crot or Crat

285. Enoyl Coenzyme A Hydratase
   h2o + (2E,9Z)-octadecadienoyl-CoA(4-) → (s)-3-hydroxy-11-cis-octadecenoyl coenzyme a  (peroxisome)
   Genes: Ehhadh

286. 3-Hydroxyacyl Coenzyme A Dehydrogenase
   NAD+ + (s)-3-hydroxy-11-cis-octadecenoyl coenzyme a → H+ + NADH + (11Z)-3-oxooctadecenoyl-CoA  (peroxisome)
   Genes: Hsd17b4 or Ehhadh

287. Acetyl Coenzyme A C-Acyltransferase
   CoA + (11Z)-3-oxooctadecenoyl-CoA → acetyl-coa + hexadec-2-enoyl-CoA  (peroxisome)
   Genes: LOC100754813

288. peroxisomal acyl-CoA thioesterase (C16:1)
   h2o + hexadec-2-enoyl-CoA → H+ + CoA + hexadecenoate (n-c16:1) (n-7)  (peroxisome)
   Genes: Them5 or LOC100773433

289. fatty-acid--CoA ligase (n-C16:1)
   CoA + atp c10h12n5o13p3 + hexadecenoate (n-c16:1) (n-7) → diphosphate + amp c10h12n5o7p + hexadec-2-enoyl-CoA  (peroxisome)
   Genes: Acsl1 or Acsl3 or Acsbg1 or Acsl4 or Acsl6 or LOC100772169 or Acsbg2 or Acsl5 or LOC100773414 or Slc27a3

290. RE2913X
   FAD + hexadec-2-enoyl-CoA ⇌ FADH2 + trans,cis-hexadeca-2,9-dienoyl coenzyme a  (peroxisome)
   Genes: Acox1 or Acox3

291. Enoyl Coenzyme A Hydratase
   h2o + trans,cis-hexadeca-2,9-dienoyl coenzyme a ⇌ (S)-3-hydroxy-(9Z)-hexadecenoyl-CoA  (peroxisome)
   Genes: Ehhadh

292. 3-Hydroxyacyl Coenzyme A Dehydrogenase
   NAD+ + (S)-3-hydroxy-(9Z)-hexadecenoyl-CoA ⇌ H+ + NADH + 3-ketopalmitoleoyl-CoA  (peroxisome)
   Genes: Hsd17b4 or Ehhadh

293. Acetyl Coenzyme A C-Acyltransferase
   CoA + 3-oxo-13cis-docosenoyl-coa → acetyl-coa + 11z-eicosenoyl coenzyme a  (peroxisome)
   Genes: LOC100754813

294. Acyl Coenzyme A Oxidase
   o2 + 11z-eicosenoyl coenzyme a → hydrogen peroxide + trans,cis-2,11-eicosadienoyl-coa  (peroxisome)
   Genes: Acox3 or Acox1

295. 3-hydroxyacyl-CoA dehydrogenase (n-C26:0)
   NAD+ → H+ + NADH  (peroxisome)
   Genes: Hsd17b4 or Ehhadh

296. Acetate--CoA ligase
   atp c10h12n5o13p3 + 2 H+ + acetate → diphosphate + 5-acetylphosphoadenosine  (cytosol)
   Genes: Aacs or Acss2

297. acetyl CoA synthase
   CoA + 5-acetylphosphoadenosine → amp c10h12n5o7p + 2 H+ + acetyl-coa  (cytosol)
   Genes: Aacs or Acss2

298. acetyl-CoA carboxylase, EC 6.4.1.2
   atp c10h12n5o13p3 + acetyl-coa + bicarbonate → H+ + phosphate + adp c10h12n5o10p2 + malonyl coa c24h33n7o19p3s  (cytosol)
   Genes: Acaca and Acacb

299. fatty-acyl-CoA elongation (n-C20:4CoA)
   3 H+ + 2 NADPH + c20:4-coa + malonyl coa c24h33n7o19p3s → h2o + co2 + 2 NADP+ + CoA + adrenyl coenzyme a  (cytosol)
   Genes: (Elovl1 or Elovl2 or Elovl4 or Elovl5) and (Hacd1 or Hacd2 or Hacd3 or Hacd4) and Hsd17b12 and Tecr

300. carnitine O-palmitoyltransferase
   adrenyl coenzyme a + l-carnitine ⇌ CoA + Docosa-4,7,10,13,16-pentaenoyl carnitine  (cytosol)
   Genes: Cpt1c or Cpt1b or Cpt1a

301. transport into the mitochondria (carnitine)
   Docosa-4,7,10,13,16-pentaenoyl carnitine [cytosol] → Docosa-4,7,10,13,16-pentaenoyl carnitine [mitochondrion]
   Genes: Slc25a20

302. carnitine transferase
   CoA + Docosa-4,7,10,13,16-pentaenoyl carnitine → l-carnitine + adrenyl coenzyme a  (mitochondrion)
   Genes: Cpt2

303. acyl-CoA dehydrogenase (n-6,C22:4)
   FAD + adrenyl coenzyme a → FADH2 + 2e,7z,10z,13z,16z-docosapentaenoyl-coa  (mitochondrion)
   Genes: Acadvl

304. 3-hydroxyacyl-CoA dehydratase (n-6,C22:4)
   h2o + 2e,7z,10z,13z,16z-docosapentaenoyl-coa ⇌ 3(s)-hydroxy-cis-15-tetracosaenoyl-coa  (mitochondrion)
   Genes: Hadha

305. 3-hydroxyacyl-CoA dehydrogenase (n-6,C22:4)
   NAD+ + 3(s)-hydroxy-cis-15-tetracosaenoyl-coa → H+ + NADH + 3-oxo-cis-15-tetracosaenoyl-coa  (mitochondrion)
   Genes: Hadha

306. acetyl-CoA C-acyltransferase (n-6,C22:4)
   CoA + 3-oxo-cis-15-tetracosaenoyl-coa → acetyl-coa + c20:4-coa  (mitochondrion)
   Genes: Acaa2 or Hadhb

307. acyl-CoA dehydrogenase (n-6,C20:4)
   FAD + c20:4-coa → FADH2 + 2-trans-cis,cis,cis,cis-4,8,11,14-eicosapentaenoyl-coa  (mitochondrion)
   Genes: Acadvl

308. 3-hydroxyacyl-CoA dehydratase (n-6,C20:4)
   h2o + 2-trans-cis,cis,cis,cis-4,8,11,14-eicosapentaenoyl-coa ⇌ (S)-3-hyroxy-(5Z,8Z,11Z,14Z)-eicosatetraenoyl-CoA  (mitochondrion)
   Genes: Hadha

309. 3-hydroxyacyl-CoA dehydrogenase (n-6,C20:4)
   NAD+ + (S)-3-hyroxy-(5Z,8Z,11Z,14Z)-eicosatetraenoyl-CoA → H+ + NADH + 3-oxo-(5Z,8Z,11Z,14Z)-eicosatetraenoyl-CoA  (mitochondrion)
   Genes: Hadha

310. acetyl-CoA C-acyltransferase (n-6,C20:4)
   CoA + 3-oxo-(5Z,8Z,11Z,14Z)-eicosatetraenoyl-CoA → acetyl-coa + (3Z,6Z,9Z,12Z)-octadecatetraenoyl-CoA  (mitochondrion)
   Genes: Acaa2 or Hadhb

311. Dodecenoyl-CoA isomerase (n-3,C18:4)
   (2Z,6Z,9Z,12Z)-octadecatetraenoyl-CoA ⇌ (3Z,6Z,9Z,12Z)-octadecatetraenoyl-CoA  (mitochondrion)
   Genes: Eci2 or Eci1

312. Beta oxidation of long chain fatty acid
   h2o + CoA + NAD+ + (3Z,6Z,9Z,12Z)-octadecatetraenoyl-CoA → acetyl-coa + H+ + NADH + 4z,7z,10z-hexadecatrienoyl coenzyme a  (mitochondrion)
   Genes: (Acadl or Acadvl) and Hadha and Hadhb

313. Beta Oxidation of Long Chain Fatty Acid
   9 h2o + 9 CoA + 9 NAD+ + 5 FAD + c20:4-coa → 10 acetyl-coa + 9 H+ + 9 NADH + 5 FADH2  (mitochondrion)
   Genes: Acads or Acads or Acadm or Acadm

314. Beta oxidation of long chain fatty acid
   h2o + CoA + NAD+ + FAD + c20:4-coa → acetyl-coa + H+ + NADH + FADH2 + (3Z,6Z,9Z,12Z)-octadecatetraenoyl-CoA  (mitochondrion)
   Genes: (Acadvl or Acadl) and Hadha and Hadhb

315. Acyl Coenzyme A Oxidase
   o2 + c20:4-coa → hydrogen peroxide + 2-trans-cis,cis,cis,cis-4,8,11,14-eicosapentaenoyl coenzyme a  (mitochondrion)
   Genes: Acox1

316. 2, 4-Dienoyl Coenzyme A Reductase (NADPH)
   H+ + NADPH + 2-trans-cis,cis,cis,cis-4,8,11,14-eicosapentaenoyl coenzyme a → NADP+ + trans-3-cis-8,11,14-eicosatetraenoyl coenzyme a  (mitochondrion)
   Genes: Decr1 or Decr2

317. Dodecenoyl Coenzyme A Isomerase
   trans-3-cis-8,11,14-eicosatetraenoyl coenzyme a → (2E,8Z,11Z,14Z)-icosatetraenoyl-CoA(4-)  (mitochondrion)
   Genes: Ech1 or Eci1 or Eci2

318. 3-hydroxyacyl-CoA dehydratase (n-6,C20:3)
   h2o + (2E,8Z,11Z,14Z)-icosatetraenoyl-CoA(4-) ⇌ 3(s)-hydroxy-dihomo-gama-linolenoyl coenzyme a  (mitochondrion)
   Genes: Hadha

319. 3-hydroxyacyl-CoA dehydrogenase (n-6,C20:3)
   NAD+ + 3(s)-hydroxy-dihomo-gama-linolenoyl coenzyme a → H+ + NADH + 3-oxo-dihomo-gama-linolenoyl-coa  (mitochondrion)
   Genes: Hadha

320. acetyl-CoA C-acyltransferase (n-6,C20:3)
   CoA + 3-oxo-dihomo-gama-linolenoyl-coa → acetyl-coa + gamma-linolenoyl-coa  (mitochondrion)
   Genes: Acaa2 or Hadhb

321. acyl-CoA dehydrogenase (n-6,C18:3)
   FAD + gamma-linolenoyl-coa → FADH2 + (2Z,6Z,9Z,12Z)-octadecatetraenoyl-CoA  (mitochondrion)
   Genes: Acadl or Acadvl or Acad9

322. 3-hydroxyacyl-CoA dehydratase (n-6,C18:3)
   h2o + (2Z,6Z,9Z,12Z)-octadecatetraenoyl-CoA ⇌ (S)-3-hydroxy-(6Z,9Z,12Z,15Z)-ocatadecatetraenoyl-CoA  (mitochondrion)
   Genes: Hadha

323. 3-hydroxyacyl-CoA dehydratase (n-3,C18:4)
   h2o + (2Z,6Z,9Z,12Z,15Z)-octadecapentenoyl-CoA ⇌ (S)-3-hydroxy-(6Z,9Z,12Z,15Z)-ocatadecatetraenoyl-CoA  (mitochondrion)
   Genes: Hadha

324. 3-hydroxyacyl-CoA dehydrogenase (n-6,C18:3)
   NAD+ + (S)-3-hydroxy-(6Z,9Z,12Z,15Z)-ocatadecatetraenoyl-CoA → H+ + NADH + 3-oxo-(6Z,9Z,12Z,15Z)-ocatadecatetraenoyl-CoA  (mitochondrion)
   Genes: Hadha

325. Fatty Acid Beta Oxidation (C18:4->C16:3), Mitochondrial
   h2o + CoA + NAD+ + (2Z,6Z,9Z,12Z)-octadecatetraenoyl-CoA → acetyl-coa + H+ + NADH + 4,7,10-hexadecatrienoyl coenzyme a  (mitochondrion)
   Genes: Hadha and Hadhb

326. Fatty Acid Beta Oxidation (C16:3->C16:4), Mitochondrial
   FAD + 4,7,10-hexadecatrienoyl coenzyme a → FADH2 + (2Z,4Z,7Z,10Z)-hexadecatetraenoyl-CoA  (mitochondrion)
   Genes: Acadvl or Acadl

327. Beta oxidation of long chain fatty acid
   h2o + CoA + NAD+ + FAD + gamma-linolenoyl-coa → acetyl-coa + H+ + NADH + FADH2 + 4z,7z,10z-hexadecatrienoyl coenzyme a  (mitochondrion)
   Genes: (Acadl or Acadvl) and Hadha and Hadhb

328. Beta Oxidation of Fatty Acid
   5 h2o + 5 CoA + 5 NAD+ + 2 o2 + gamma-linolenoyl-coa → 5 acetyl-coa + 5 H+ + 5 NADH + 2 hydrogen peroxide + octanoyl-coa (n-c8:0coa)  (mitochondrion)
   Genes: Acadm or Acads

329. Fatty Acid Beta Oxidation (C18:3->C16:3), Mitochondrial
   h2o + CoA + NAD+ + FAD + gamma-linolenoyl-coa → acetyl-coa + H+ + NADH + FADH2 + 4,7,10-hexadecatrienoyl coenzyme a  (mitochondrion)
   Genes: (Acadl or Acadvl) and Hadha and Hadhb

330. Medium-Chain Acyl Coenzyme A Dehydrogenase
   FAD + gamma-linolenoyl-coa → FADH2 + 2e,6z,9z,12z-octadecatetraenoyl coenzyme a  (mitochondrion)
   Genes: Acadvl or Acadl or Acadm or Acad9

331. Enoyl Coenzyme A Hydratase
   h2o + 2e,6z,9z,12z-octadecatetraenoyl coenzyme a → (S)-3-hydroxy-(6Z,9Z,12Z,15Z)-ocatadecatetraenoyl-CoA  (mitochondrion)
   Genes: Hadha or Echs1

332. Dodecenoyl-CoA isomerase (n-3,C22:5)
   2e,7z,10z,13z,16z-docosapentaenoyl-coa ⇌ (3Z,7Z,10Z,13Z,16Z)-docosapentaenoyl-CoA  (mitochondrion)
   Genes: Eci2 or Eci1

333. 2,4 Dienoyl-CoA reductase (n-3,C22:5)
   H+ + NADPH + (2Z,4Z,7Z,10Z,13Z,16Z)-docosahexaenoyl-CoA ⇌ NADP+ + (3Z,7Z,10Z,13Z,16Z)-docosapentaenoyl-CoA  (mitochondrion)
   Genes: Decr1

334. Beta oxidation of long chain fatty acid
   h2o + CoA + NAD+ + FAD + adrenyl coenzyme a → acetyl-coa + H+ + NADH + FADH2 + c20:4-coa  (mitochondrion)
   Genes: Acadvl and Hadha and Hadhb

335. Enoyl Coenzyme A Hydratase
   10 h2o + 10 CoA + 10 NAD+ + 6 FAD + adrenyl coenzyme a → 11 acetyl-coa + 10 H+ + 10 NADH + 6 FADH2  (mitochondrion)
   Genes: Hsd17b10 or Acadvl or Acadl or Acadm or Echs1 or Hadhb or Acaa2 or Acad9

336. carnitine transferase
   CoA + Docosa-4,7,10,13,16-pentaenoyl carnitine → l-carnitine + docosa-4,7,10,13,16-pentaenoyl coenzyme a  (mitochondrion)
   Genes: Cpt2

337. acyl-CoA dehydrogenase (n-3,C22:5)
   FAD + docosa-4,7,10,13,16-pentaenoyl coenzyme a → FADH2 + (2Z,4Z,7Z,10Z,13Z,16Z)-docosahexaenoyl-CoA  (mitochondrion)
   Genes: Acadvl

338. Beta oxidation of long chain fatty acid
   h2o + CoA + NAD+ + NADPH + FAD + docosa-4,7,10,13,16-pentaenoyl coenzyme a → acetyl-coa + NADH + NADP+ + FADH2 + c20:4-coa  (mitochondrion)
   Genes: Acadvl and Hadha and Hadhb and Decr1 and (Eci1 or LOC100773350 or Eci2)

339. Beta Oxidation of Fatty Acid
   2 h2o + 2 CoA + 2 NAD+ + docosa-4,7,10,13,16-pentaenoyl coenzyme a → 2 acetyl-coa + 2 H+ + 2 NADH + gamma-linolenoyl-coa  (mitochondrion)
   Genes: Acadm or Acads

340. Beta Oxidation of Long Chain Fatty Acid
   h2o + CoA + NAD+ + o2 + docosa-4,7,10,13,16-pentaenoyl coenzyme a → acetyl-coa + H+ + NADH + hydrogen peroxide + timnodonyl coenzyme a  (mitochondrion)
   Genes: Acads or Acadm

341. acyl-CoA dehydrogenase (n-3,C20:5)
   FAD + timnodonyl coenzyme a → FADH2 + (2Z,5Z,8Z,11Z,14Z,17Z)-eicosahexaenoyl-CoA  (mitochondrion)
   Genes: Acadvl

342. 3-hydroxyacyl-CoA dehydratase (n-3,C20:5)
   h2o + (2Z,5Z,8Z,11Z,14Z,17Z)-eicosahexaenoyl-CoA ⇌ (S)-3-hyroxy-(5Z,8Z,11Z,14Z,17Z)-eicosapentaenoyl-CoA  (mitochondrion)
   Genes: Hadha

343. 3-hydroxyacyl-CoA dehydrogenase (n-3,C20:5)
   NAD+ + (S)-3-hyroxy-(5Z,8Z,11Z,14Z,17Z)-eicosapentaenoyl-CoA → H+ + NADH + 3-oxo-(5Z,8Z,11Z,14Z,17Z)-eicosapentaenoyl-CoA  (mitochondrion)
   Genes: Hadha

344. acetyl-CoA C-acyltransferase (n-3,C20:5)
   CoA + 3-oxo-(5Z,8Z,11Z,14Z,17Z)-eicosapentaenoyl-CoA → acetyl-coa + (3z,6z,9z,12z,15z)-octadecapentaenoyl-coa (c18:5 fatty acyl-coa, derived from c20:5)  (mitochondrion)
   Genes: Acaa2 or Hadhb

345. Dodecenoyl-CoA isomerase (n-3,C18:5)
   (2Z,6Z,9Z,12Z,15Z)-octadecapentenoyl-CoA ⇌ (3z,6z,9z,12z,15z)-octadecapentaenoyl-coa (c18:5 fatty acyl-coa, derived from c20:5)  (mitochondrion)
   Genes: Eci2 or Eci1

346. Beta Oxidation of Fatty Acid
   h2o + CoA + NAD+ + timnodonyl coenzyme a → acetyl-coa + H+ + NADH + stearidonyl coenzyme a  (mitochondrion)
   Genes: Acadm or Acads

347. acyl-CoA dehydrogenase (n-3,C18:4)
   FAD + stearidonyl coenzyme a → FADH2 + (2Z,6Z,9Z,12Z,15Z)-octadecapentenoyl-CoA  (mitochondrion)
   Genes: Acadl or Acadvl or Acad9

348. Fatty Acid Beta Oxidation (C18:4->C16:4), Mitochondrial
   h2o + CoA + NAD+ + FAD + stearidonyl coenzyme a → acetyl-coa + H+ + NADH + FADH2 + (4Z,7Z,10Z,13Z)-hexadecatetraenoyl-CoA  (mitochondrion)
   Genes: (Acadl or Acadvl) and Hadha and Hadhb

349. Beta Oxidation of Fatty Acid
   5 h2o + 5 CoA + 5 NAD+ + FAD + stearidonyl coenzyme a → 5 acetyl-coa + 5 H+ + 5 NADH + FADH2 + octanoyl-coa (n-c8:0coa)  (mitochondrion)
   Genes: Acadm or Acads

350. Enoyl Coenzyme A Hydratase
   8 h2o + 8 CoA + 8 NAD+ + 4 FAD + stearidonyl coenzyme a → 9 acetyl-coa + 8 H+ + 8 NADH + 4 FADH2  (mitochondrion)
   Genes: Hsd17b10 or Acadvl or Acadl or Acadm or Echs1 or Hadhb or Acaa2 or Acad9

351. Enoyl Coenzyme A Hydratase
   9 h2o + 9 CoA + 9 NAD+ + 4 FAD + timnodonyl coenzyme a → 10 acetyl-coa + 9 H+ + 9 NADH + 4 FADH2  (mitochondrion)
   Genes: Hsd17b10 or Acadvl or Acadl or Acadm or Echs1 or Hadhb or Acaa2 or Acad9

352. Fatty Acid Beta Oxidation (C22:5->C22:6), Mitochondrial
   FAD + docosa-4,7,10,13,16-pentaenoyl coenzyme a → FADH2 + 2,4,7,10,13,16-docosahexenoyl coenzyme a  (mitochondrion)
   Genes: Acadvl

353. Fatty Acid Beta Oxidation (C22:6->C22:5), Mitochondrial
   H+ + NADPH + 2,4,7,10,13,16-docosahexenoyl coenzyme a → NADP+ + 3,7,10,13,16-docosapentenoyl coenzyme a  (mitochondrion)
   Genes: Decr1

354. Isomerization (C22:5), Mitochondrial
   3,7,10,13,16-docosapentenoyl coenzyme a → 2,7,10,13,16-docosapentenoyl coenzyme a  (mitochondrion)
   Genes: Eci1

355. Fatty Acid Beta Oxidation (C22:5->C20:4), Mitochondrial
   h2o + CoA + NAD+ + 2,7,10,13,16-docosapentenoyl coenzyme a → acetyl-coa + H+ + NADH + 5,8,11,14-eicosatetraenoyl coenzyme a  (mitochondrion)
   Genes: Hadha and Hadhb

356. Fatty Acid Beta Oxidation (C20:4->C18:4), Mitochondrial
   h2o + CoA + NAD+ + FAD + 5,8,11,14-eicosatetraenoyl coenzyme a → acetyl-coa + H+ + NADH + FADH2 + (3Z,6Z,9Z,12Z)-octadecatetraenoyl-CoA  (mitochondrion)
   Genes: (Acadvl or Acadl) and Hadha and Hadhb

357. Enoyl Coenzyme A Hydratase
   10 h2o + 10 CoA + 10 NAD+ + 5 FAD + docosa-4,7,10,13,16-pentaenoyl coenzyme a → 11 acetyl-coa + 10 H+ + 10 NADH + 5 FADH2  (mitochondrion)
   Genes: Hsd17b10 or Acadvl or Acadl or Acadm or Echs1 or Hadhb or Acaa2 or Acad9

358. carnitine O-palmitoyltransferase
   docosa-4,7,10,13,16-pentaenoyl coenzyme a + l-carnitine ⇌ CoA + Docosa-4,7,10,13,16-pentaenoyl carnitine  (cytosol)
   Genes: Cpt1c or Cpt1b or Cpt1a

359. acyl-CoA thioesterase (C22:4)
   h2o + adrenyl coenzyme a → H+ + CoA + adrenic acid  (cytosol)
   Genes: Acot7 or Acot11 or Acot13 or LOC100773433

360. fatty-acid--CoA ligase
   atp c10h12n5o13p3 + CoA + adrenic acid → amp c10h12n5o7p + diphosphate + adrenyl coenzyme a  (cytosol)
   Genes: Acsl1 or Acsl3 or Slc27a2 or Slc27a2 or Acsl4 or Acsl6 or LOC100772169 or Acsbg2 or Acsl5 or LOC100773414

361. Very-Long-Chain 3-Oxoacyl Coenzyme A Synthase
   H+ + adrenyl coenzyme a + malonyl coa c24h33n7o19p3s → co2 + CoA + 3-oxo-tetracosa-9,12,15,18-all-cis-tetraenoyl-coa  (cytosol)
   Genes: Elovl5 or Elovl1 or Elovl4 or Elovl3 or Elovl7 or LOC100763438 or Elovl2

362. RE3154
   H+ + NADPH + 3-oxo-tetracosa-9,12,15,18-all-cis-tetraenoyl-coa ⇌ NADP+ + 3(s)-hydroxy-tetracosa-12,15,18,21-all-cis-tetraenoyl-coa  (cytosol)

363. RE3175
   H+ + NADPH + 3-oxo-tetracosa-12,15,18,21-all-cis-tetraenoyl-coa ⇌ NADP+ + 3(s)-hydroxy-tetracosa-12,15,18,21-all-cis-tetraenoyl-coa  (cytosol)

364. RE3176
   3(s)-hydroxy-tetracosa-12,15,18,21-all-cis-tetraenoyl-coa ⇌ h2o + trans,cis,cis,cis,cis-2,12,15,18,21-tetracosapentaenoyl-coa  (cytosol)

365. RE3173
   H+ + NADPH + trans,cis,cis,cis,cis-2,12,15,18,21-tetracosapentaenoyl-coa ⇌ NADP+ + all-cis-12,15,18,21-tetracosatetraenoyl-coa  (cytosol)

366. Long-Chain-Fatty-Acid Coenzyme A Ligase
   atp c10h12n5o13p3 + CoA + 12z,15z,18z,21z-tetracosatetraenoic acid ⇌ amp c10h12n5o7p + diphosphate + all-cis-12,15,18,21-tetracosatetraenoyl-coa  (cytosol)
   Genes: Acsl4 or Acsbg1 or Acsl3 or Acsbg2 or Slc27a2 or Acsl1 or Acsl6 or Acsl5

367. Palmitoyl Coenzyme A Hydrolase
   h2o + all-cis-12,15,18,21-tetracosatetraenoyl-coa → H+ + CoA + 12z,15z,18z,21z-tetracosatetraenoic acid  (cytosol)
   Genes: LOC100753222 or LOC100753824 or Acot7 or Baat or LOC100756541 or Them5 or Them4 or LOC100772859 or LOC100773433 or LOC118238884

368. Carnitine O-Palmitoyltransferase
   l-carnitine + all-cis-12,15,18,21-tetracosatetraenoyl-coa ⇌ CoA + 12z,15z,18z,21z-tetracosatetraenoylcarnitine  (cytosol)
   Genes: Cpt1a or Cpt1c or Cpt1b

369. Fatty Acyl Coenzyme A Synthase (N-C10:0CoA), EC 2.3.1.86
   3 H+ + 2 NADPH + octenoyl coenzyme a + malonyl coa c24h33n7o19p3s → h2o + co2 + 2 NADP+ + CoA + decanoyl-coa (n-c10:0coa)  (cytosol)
   Genes: Fasn or ((Fasn and LOC100763438) and Elovl5 and Elovl2)

370. acyl-CoA thioesterase (C10:0)
   h2o + decanoyl-coa (n-c10:0coa) → H+ + CoA + decanoate (n-c10:0)  (cytosol)
   Genes: Acot7 or Acot13 or Them4

371. fatty-acid--CoA ligase (n-C10:0)
   atp c10h12n5o13p3 + CoA + decanoate (n-c10:0) → amp c10h12n5o7p + diphosphate + decanoyl-coa (n-c10:0coa)  (cytosol)
   Genes: Acsl1 or Acsl3

372. GapFill-R07758
   H+ + palmitoyl-coa (n-c16:0coa) + malonyl coa c24h33n7o19p3s ⇌ co2 + CoA + 3-oxooctadecanoyl-coa(4-)  (cytosol)
   Genes: LOC100763438 or Elovl1 or Elovl7

373. Very-Long-Chain 3-Oxoacyl Coenzyme A Synthase
   H+ + palmitoyl-coa (n-c16:0coa) + malonyl coa c24h33n7o19p3s → co2 + CoA + 3-oxooctadecanoyl-coa(4-)  (cytosol)
   Genes: Elovl5 or Elovl1 or Elovl4 or Elovl3 or Elovl7 or LOC100763438 or Elovl2

374. Very-Long-Chain 3-Oxoacyl Coenzyme A Synthase
   H+ + malonyl coa c24h33n7o19p3s + docosanoyl coenzyme a → co2 + CoA + 3-oxotetracosanoyl-coa  (cytosol)
   Genes: Elovl5 or Elovl1 or Elovl4 or Elovl3 or Elovl7 or LOC100763438 or Elovl2

375. RE0574, EC 1.1.1.330
   H+ + NADPH + 3-oxotetracosanoyl-coa ⇌ NADP+ + 3-hydroxytetracosanoyl-coa  (cytosol)

376. RE0575
   3-hydroxytetracosanoyl-coa ⇌ h2o + (2e)-tetracosenoyl-coa  (cytosol)

377. RE0576
   H+ + NADPH + (2e)-tetracosenoyl-coa ⇌ NADP+ + Lignoceroyl coenzyme A  (cytosol)

378. Very-Long-Chain 3-Oxoacyl Coenzyme A Synthase
   H+ + Lignoceroyl coenzyme A + malonyl coa c24h33n7o19p3s → co2 + CoA + 3-oxohexacosyl coenzyme a  (cytosol)
   Genes: Elovl5 or Elovl1 or Elovl4 or Elovl3 or Elovl7 or LOC100763438 or Elovl2

379. Very-Long-Chain 3-Oxoacyl Coenzyme A Reductase
   H+ + NADPH + 3-oxohexacosyl coenzyme a → NADP+ + 3-hydroxyhexacosanoyl coenzyme a  (cytosol)
   Genes: Hsd17b12

380. Very-Long-Chain (3R)-3-Hydroxyacyl Coenzyme A Dehydratase
   3-hydroxyhexacosanoyl coenzyme a → h2o + (2e)-hexacosenoyl coenzyme a  (cytosol)
   Genes: Hacd3 or Higd2a or Hacd1 or Hacd4 or Hacd2

381. Very-Long-Chain Enoyl Coenzyme A Reductase
   H+ + NADPH + (2e)-hexacosenoyl coenzyme a → NADP+ + hexacosanoyl coa n c260coa c47h82n7o17p3s  (cytosol)
   Genes: Tecr or Tecrl

382. carnitine O-palmitoyltransferase
   l-carnitine + hexacosanoyl coa n c260coa c47h82n7o17p3s ⇌ CoA + hexacosanoyl carnitine  (cytosol)
   Genes: Cpt1c or Cpt1b or Cpt1a

383. transport into the mitochondria (carnitine)
   hexacosanoyl carnitine [cytosol] → hexacosanoyl carnitine [mitochondrion]
   Genes: Slc25a20

384. carnitine transferase
   CoA + hexacosanoyl carnitine → l-carnitine + hexacosanoyl-coa (n-c26:0coa)  (mitochondrion)
   Genes: Cpt2

385. Palmitoyl Coenzyme A Hydrolase
   h2o + hexacosanoyl coa n c260coa c47h82n7o17p3s → H+ + CoA + Hexacosanoic acid  (cytosol)
   Genes: LOC100753222 or LOC100753824 or Acot7 or Baat or LOC100756541 or Them5 or Them4 or LOC100772859 or LOC100773433 or LOC118238884